One subsystem of Path2Models BMID000000141995, a genome-scale metabolic model of Chlamydia trachomatis serovar L2b (strain UCH-1/proctitis): 8 reactions and 5 genes.
The model assigns no subsystems; reactions are grouped by the KEGG pathway of their KEGG reaction, so a group may be only a fragment of its pathway. Arrows are two-way because the pipeline did not curate directions.

- H2O + cis-aconitate(3-) ⇌ citrate in the intracellular. citrate hydro-lyase (cis-aconitate-forming) (EC 4.2.1.3, 4.2.1.4), no gene assigned.
- H2O + acetyl-CoA(4-) + oxaloacetate ⇌ H(+) + CoA + citrate in the intracellular. acetyl-CoA:oxaloacetate C-acetyltransferase (thioester-hydrolysing) (EC 2.3.3.1, 2.3.3.3, 4.1.3.7), no gene assigned.
- H2O + 10-formyltetrahydrofolate(2-) ⇌ H(+) + formate + (6S)-5,6,7,8-tetrahydrofolate in the intracellular. 10-Formyltetrahydrofolate amidohydrolase (EC 3.5.1.10), no gene assigned.
- (6R)-5,10-methylenetetrahydrofolate + H2O + glycine ⇌ L-serine + (6S)-5,6,7,8-tetrahydrofolate in the intracellular. 5,10-Methylenetetrahydrofolate:glycine hydroxymethyltransferase (EC 2.1.2.1), encoded by CTLon_0687 or MetaCyc_GJU4_458_MONOMER.
- L-serine + glyoxylate ⇌ glycine + 3-hydroxypyruvate in the intracellular. L-Serine:glyoxylate aminotransferase (EC 2.6.1.45), encoded by CTLon_0687.
- glycine + (6S)-5,6,7,8-tetrahydrofolate + NAD(+) ⇌ NADH(2-) + CO(2) + NH4(+) + (6R)-5,10-methylenetetrahydrofolate in the intracellular. glycine synthase (EC 1.4.4.2, 1.8.1.4, 2.1.2.10), encoded by CTLon_0530 or MetaCyc_GJU4_588_MONOMER.
- H(+) + NADH(2-) + oxaloacetate ⇌ NAD(+) + (S)-malate in the intracellular. (S)-malate:NAD+ oxidoreductase (EC 1.1.1.299, 1.1.1.37, 1.1.1.38), encoded by CTLon_0628.
- 2 H2O + dioxygen ⇌ 2 hydrogen peroxide in the intracellular. hydrogen-peroxide:hydrogen-peroxide oxidoreductase (EC 1.11.1.21, 1.11.1.6), no gene assigned.

Genes: CTLon_0628, CTLon_0687, MetaCyc_GJU4_458_MONOMER, CTLon_0530, MetaCyc_GJU4_588_MONOMER

Subsystem: Glyoxylate and dicarboxylate metabolism